Cardiolipin Biosynthesis CL(12:0/14:1(11Z)/16:1(11Z)/22:0) (PW006442)

Organism: Saccharomyces cerevisiae S288C
Source: YMDB

Proteins:
Probable 1-acyl-sn-glycerol-3-phosphate acyltransferase (SLC1, YDL052C, P33333); Glycerol-3-phosphate O-acyltransferase 1 (GPT1, YBL011W, P32784); Glycerol-3-phosphate O-acyltransferase 2 (GPT2, YKR067W, P36148); Lysophospholipid acyltransferase (ALE1, YOR175C, Q08548); CDP-diacylglycerol--glycerol-3-phosphate 3-phosphatidyltransferase (PGS1, YCL004W, P25578); Phosphatidate cytidylyltransferase (CDS1, YBR029C, P38221); Cardiolipin synthase (CRD1, YDL142C, Q07560); Lipase 5 (TGL5, YOR081C, Q12043); Lipase 4 (TGL4, YKR089C, P36165); Phosphatidylglycerophosphatase GEP4, mitochondrial (GEP4, YHR100C, P38812); Taz1p (N1NWI7); Cld1p (N1P9W4); Mitochondrial distribution and morphology protein 35 (MDM35, YKL053C-A, O60200); Mitochondrial distribution and morphology protein 10 (MDM10, YAL010C, P18409); Maintenance of mitochondrial morphology protein 1 (MMM1, YLL006W, P41800); Mitochondrial distribution and morphology protein 34 (MDM34, YGL219C, P53083); Phosphatidate cytidylyltransferase, mitochondrial (TAM41, YGR046W, P53230); Protein UPS1, mitochondrial (UPS1, YLR193C, Q05776); Lysophosphatidic acid:oleoyl-CoA acyltransferase 1 (LOA1, YPR139C, Q06508); Mitochondrial distribution and morphology protein 12 (MDM12, YOL009C, Q92328)

Metabolites:
Coenzyme A; Glycerol 3-phosphate; Pyrophosphate; LPA(16:0/0:0); Cytidine triphosphate; Palmityl-CoA; Dihydroxyacetone phosphate; Cytidine monophosphate; NADPH; NADP; hexadec-2-enoyl-CoA; palmitoyl-CoA; hydron; water; phosphate; PA(16:0/16:1(9Z)); CL(12:0/14:1(11Z)/16:1(11Z)/22:0); 1-MLCL(0:0/16:0/16:0/16:0); 2-MLCL(16:0/16:0/16:0/0:0); CDP-DG(12:0/14:1(11Z)); CDP-DG(16:1(11Z)/22:0); PA(12:0/14:1(11Z)); PGP(16:0/16:0); PG(16:0/16:0); Glycerone phosphate

Reactions of these enzymes among the pathway's metabolites:
1. PA(12:0/14:1(11Z)) + Hydrogen Ion + Cytidine triphosphate => Pyrophosphate + CDP-DG(12:0/14:1(11Z)); enzyme: Phosphatidate cytidylyltransferase (CDS1), Phosphatidate cytidylyltransferase, mitochondrial (TAM41)
2. CDP-DG(12:0/14:1(11Z)) + Glycerol 3-phosphate => PGP(16:0/16:0) + Hydrogen Ion + Cytidine monophosphate; enzyme: CDP-diacylglycerol--glycerol-3-phosphate 3-phosphatidyltransferase (PGS1)
3. PGP(16:0/16:0) + water => phosphate + PG(16:0/16:0); enzyme: Phosphatidylglycerophosphatase GEP4, mitochondrial (GEP4)
4. PG(16:0/16:0) + CDP-DG(16:1(11Z)/22:0) => Cytidine monophosphate + Hydrogen Ion + CL(12:0/14:1(11Z)/16:1(11Z)/22:0); enzyme: Cardiolipin synthase (CRD1)
5. CL(12:0/14:1(11Z)/16:1(11Z)/22:0) => 1-MLCL(0:0/16:0/16:0/16:0); enzyme: Cld1p (N1P9W4)
6. 2-MLCL(16:0/16:0/16:0/0:0) => CL(12:0/14:1(11Z)/16:1(11Z)/22:0); enzyme: Taz1p (N1NWI7)